Inorganic Ion Transport and Metabolism in Corynebacterium glyciniphilum AJ 3170
Subsystem of KBase model GCF_000626675.1, a genome-scale metabolic model of Corynebacterium glyciniphilum AJ 3170. It holds 12 reactions and 21 genes.
The model file names no subsystems; reactions are grouped by the subsystem or pathway that their identifiers have in BiGG, VMH, KEGG or MetaCyc, so a group may be only a fragment of its pathway.

1. nitrite transport in via proton symport, reversible (rxn05625_c0)
   H+ [extracellular space] + Nitrite [extracellular space] <-> H+ [cytosol] + Nitrite [cytosol]
   Genes: CGLY_RS03765 or CGLY_RS11280

2. Cadmium-translocating P-type ATPase (rxn05516_c0), EC 3.6.3.3, 3.6.3.46, 3.A.3.-.-
   H2O [cytosol] + ATP [cytosol] + Cd2+ [cytosol] -> ADP [cytosol] + Phosphate [cytosol] + H+ [cytosol] + Cd2+ [extracellular space]
   Genes: CGLY_RS12205 and CGLY_RS09450 and CGLY_RS15955

3. FMNH2-dependent monooxygenase (sulfoacetate) (rxn08471_c0)
   O2 + FMNH2 + Sulfoacetate -> H2O + Glyoxalate + FMN + H+ + Sulfite  (cytosol)
   Genes: CGLY_RS03655 and CGLY_RS00040

4. phosphate-transporting ATPase (rxn05145_c0), EC 3.6.3.27, 3.A.1.7.-, 7.3.2.1
   H2O [cytosol] + ATP [cytosol] + Phosphate [extracellular space] <-> ADP [cytosol] + 2 Phosphate [cytosol] + H+ [cytosol]
   Genes: CGLY_RS13180 and CGLY_RS13170 and CGLY_RS13185 and CGLY_RS13175

5. zinc transport via ABC system (rxn05150_c0), EC 3.A.1.15.-, 7.2.2.s
   H2O [cytosol] + ATP [cytosol] + Zn2+ [extracellular space] -> ADP [cytosol] + Phosphate [cytosol] + Zn2+ [cytosol] + H+ [cytosol]
   Genes: CGLY_RS13550 and CGLY_RS13555 and CGLY_RS13545 and CGLY_RS01855 and CGLY_RS01845

6. FMN-dependent monooxygenase (taurine) (rxn05737_c0), EC 1.14.14.5
   O2 + Taurine + FMNH2 -> H2O + FMN + H+ + Sulfite + Aminoacetaldehyde  (cytosol)
   Genes: CGLY_RS03655 and CGLY_RS00040

7. sulfate-transporting ATPase (rxn05153_c0), EC 3.6.3.25
   H2O [cytosol] + ATP [cytosol] + Sulfate [extracellular space] -> ADP [cytosol] + Phosphate [cytosol] + Sulfate [cytosol] + H+ [cytosol]
   Genes: CGLY_RS13965 or (CGLY_RS04225 and CGLY_RS04220 and CGLY_RS04215 and CGLY_RS04230)

8. ATP phosphohydrolase (ferric-ion-transporting) (rxn05195_c0), EC 3.6.3.30, 7.2.2.e
   H2O [cytosol] + ATP [cytosol] + fe3 [extracellular space] -> ADP [cytosol] + Phosphate [cytosol] + H+ [cytosol] + fe3 [cytosol]

9. Mercury (Hg+2) ABC transporter (rxn10343_c0)
   H2O [cytosol] + ATP [cytosol] + Hg2+ [cytosol] -> ADP [cytosol] + Phosphate [cytosol] + H+ [cytosol] + Hg2+ [extracellular space]
   Genes: CGLY_RS09450 and CGLY_RS15955 and CGLY_RS12205

10. FMNH2-dependent monooxygenase (ethanesulfonate) (rxn08469_c0)
   O2 + FMNH2 + ethanesulfonate -> H2O + FMN + H+ + Acetaldehyde + Sulfite  (cytosol)
   Genes: CGLY_RS00040 and CGLY_RS03655

11. thiosulfate transport via ABC system (rxn05176_c0), EC 3.6.3.25, 7.3.2.d
   H2O [cytosol] + ATP [cytosol] + H2S2O3 [extracellular space] -> ADP [cytosol] + Phosphate [cytosol] + H+ [cytosol] + H2S2O3 [cytosol]
   Genes: CGLY_RS04215 or CGLY_RS04230

12. FMNH2-dependent monooxygenase (rxn08467_c0), EC 1.14.14.5
   O2 + FMNH2 + Isethionate -> H2O + FMN + H+ + Sulfite + Glycolaldehyde  (cytosol)
   Genes: CGLY_RS03655 and CGLY_RS00040